One subsystem of KBase model GCF_000184435.1, a genome-scale metabolic model of Mycolicibacterium gilvum Spyr1: 11 reactions and 12 genes.
The model file names no subsystems; reactions are grouped by the subsystem or pathway that their identifiers have in BiGG, VMH, KEGG or MetaCyc, so a group may be only a fragment of its pathway.

- CoA + apo-ACP ⇌ Adenosine 3-5-bisphosphate + ACP in the cytosol. CoA:apo-[acyl-carrier-protein] pantetheinephosphotransferase (EC 2.7.8.-, 2.7.8.7), encoded by MSPYR1_RS09630.
- ATP + PAN ⇌ ADP + H+ + 4-phosphopantothenate in the cytosol. ATP:pantothenate 4'-phosphotransferase (EC 2.7.1.33), encoded by MSPYR1_RS23300 or (MSPYR1_RS17820 and MSPYR1_RS07270).
- CTP + L-Cysteine + 4-phosphopantothenate → PPi + CMP + 2 H+ + (R)-4'-Phosphopantothenoyl-L-cysteine in the cytosol. (R)-4'-Phosphopantothenate:L-cysteine ligase (EC 6.3.2.5), encoded by MSPYR1_RS15160.
- H+ + (R)-4'-Phosphopantothenoyl-L-cysteine → CO2 + Phosphopantetheine in the cytosol. N-[(R)-4'-Phosphopantothenoyl]-L-cysteine carboxy-lyase (EC 4.1.1.36), encoded by MSPYR1_RS15160.
- ATP + Phosphopantetheine ⇌ PPi + Dephospho-CoA in the cytosol. ATP:pantetheine-4'-phosphate adenylyltransferase (EC 2.7.7.3), encoded by MSPYR1_RS17425.
- ATP + Dephospho-CoA → ADP + CoA + H+ in the cytosol. ATP:dephospho-CoA 3'-phosphotransferase (EC 2.7.1.24), encoded by MSPYR1_RS14275.
- ATP + L-Cysteine + 4-phosphopantothenate → PPi + AMP + 2 H+ + (R)-4'-Phosphopantothenoyl-L-cysteine in the cytosol. (R)-4'-Phosphopantothenate:L-cysteine ligase (EC 6.3.2.5, 6.3.2.51), encoded by MSPYR1_RS15160.
- NADP + Pantoate ⇌ NADPH + H+ + 2-Dehydropantoate in the cytosol. (R)-Pantoate:NADP+ 2-oxidoreductase (EC 1.1.1.169), encoded by MSPYR1_RS17635 or MSPYR1_RS01110.
- H2O + 3-Methyl-2-oxobutanoate + 5-10-Methylenetetrahydrofolate ⇌ Tetrahydrofolate + 2-Dehydropantoate in the cytosol. 5,10-Methylenetetrahydrofolate:3-methyl-2-oxobutanoate hydroxymethyltransferase (EC 2.1.2.11), encoded by MSPYR1_RS11060.
- NADPH + H+ + ALCTT ⇌ NADP + 2,3-Dihydroxy-isovalerate in the cytosol. 2,3-Dihydroxy-3-methylbutanoate:NADP+ oxidoreductase (isomerizing) (EC 1.1.1.86), encoded by MSPYR1_RS17635.
- 2,3-Dihydroxy-isovalerate → H2O + 3-Methyl-2-oxobutanoate in the cytosol. 2,3-Dihydroxy-3-methylbutanoate hydro-lyase (EC 4.2.1.9), encoded by MSPYR1_RS22565 and MSPYR1_RS01340.

Subsystem: Pantothenate and CoA biosynthesis